One subsystem of Model Exported from COBRA Toolbox (emilpaulitz/PCM), a genome-scale metabolic model of an organism or community that the file does not name: 8 reactions and 8 genes.

1. ATP:L-aspartate 4-phosphotransferase, EC 2.7.2.4
   Adenosine 5-triphosphate + Aspartate -> Adenosine 5-diphosphate + Aspartyl-4-phosphate  (chloroplast)
   Genes: ATAre_1_1G37640 or ATAre_1_3G11060 or ATAre_1_4G26820 or ATAre_1_5G21040

2. L-Aspartate-4-semialdehyde:NADP+ oxidoreductase (phosphorylating), EC 1.2.1.11
   NADP+ + Orthophosphate + Aspartate 4-semialdehyde <-> NADPH + H+, proton + Aspartyl-4-phosphate  (chloroplast)

3. L-Homoserine:NAD+ oxidoreductase, EC 1.1.1.3
   NAD+ + Homoserine <-> NADH + H+, proton + Aspartate 4-semialdehyde  (chloroplast)
   Genes: ATAre_1_1G37640 or ATAre_1_4G26820

4. L-homoserine:NADP+ oxidoreductase, EC 1.1.1.3
   NADP+ + Homoserine <-> NADPH + H+, proton + Aspartate 4-semialdehyde  (chloroplast)
   Genes: ATAre_1_1G37640 or ATAre_1_4G26820

5. 2,3,4,5-tetrahydrodipicolinate:NAD+ 4-oxidoreductase, EC 1.17.1.8
   H2O, water + NAD+ + 2,3,4,5-Tetrahydrodipicolinate <-> NADH + H+, proton + (2S,4S)-4-Hydroxy-2,3,4,5-tetrahydrodipicolinate  (chloroplast)
   Genes: ATAre_1_2G42220 or ATAre_1_3G54610

6. 2,3,4,5-tetrahydrodipicolinate:NADP+ 4-oxidoreductase, EC 1.17.1.8
   H2O, water + NADP+ + 2,3,4,5-Tetrahydrodipicolinate <-> NADPH + H+, proton + (2S,4S)-4-Hydroxy-2,3,4,5-tetrahydrodipicolinate  (chloroplast)
   Genes: ATAre_1_2G42220 or ATAre_1_3G54610

7. LL-2,6-diaminoheptanedioate:2-oxoglutarate aminotransferase, EC 2.6.1.83
   alpha-Ketoglutarate, 2-Oxoglutarate + Diaminopimelate <-> H2O, water + Glutamate + H+, proton + 2,3,4,5-Tetrahydrodipicolinate  (chloroplast)
   Genes: ATAre_1_4G40320

8. LL-2,6-Diaminoheptanedioate 2-epimerase, EC 5.1.1.7
   Diaminopimelate <-> meso-Diaminopimelate  (chloroplast)
   Genes: ATAre_1_3G48670

Subsystem: Lysine biosynthesis